MetaCyc:glycolysis I (from glucose 6-phosphate) in an organism or community that the file does not name
Subsystem of Model Exported from COBRA Toolbox (emilpaulitz/PCM), a genome-scale metabolic model of an organism or community that the file does not name. It holds 30 reactions and 18 genes.

reaction | equation | compartment | EC | gene rule | PMID
PyrK_h_EXP_1: Pyr kinase | Adenosine 5-diphosphate + Phosphoenolpyruvate + H+, proton + 0.00453322 prot_G00214 + 0.00471191 prot_G00900 => Adenosine 5-triphosphate + Pyruvate | chloroplast | 2.7.1.40 | ATBay_0_1G39170 and ATBay_0_3G32240 | -
R00199: ATP:pyruvate,water phosphotransferase | H2O, water + Adenosine 5-triphosphate + Pyruvate + 0.447825 prot_standard => Adenosine 5-monophosphate + Orthophosphate + Phosphoenolpyruvate + 2 H+, proton | chloroplast | 2.7.9.2 | - | -
PyrK_h_EXP_2: Pyr kinase | Adenosine 5-diphosphate + Phosphoenolpyruvate + H+, proton + 0.00471191 prot_G00900 + 0.00459929 prot_G01502 => Adenosine 5-triphosphate + Pyruvate | chloroplast | 2.7.1.40 | ATBay_0_3G32240 and ATBay_0_5G51600 | -
R00756_EXP_1: ATP:D-fructose-6-phosphate 1-phosphotransferase | Adenosine 5-triphosphate + H+, proton + D-Fructose 6-phosphate + 0.226403 prot_G00560 => Adenosine 5-diphosphate + Fructose 1,6-bisphosphate | chloroplast | 2.7.1.11 | ATBay_0_2G22310 | -
R01512_REV_EXP_1: ATP:3-phospho-D-glycerate 1-phosphotransferase (reversible) | Adenosine 5-diphosphate + 3-Phospho-D-glyceroyl phosphate + 0.00435667 prot_G00105 => Adenosine 5-triphosphate + 3-Phosphoglycerate | chloroplast | 2.7.2.3 | ATBay_0_1G51670 | -
R00756_EXP_2: ATP:D-fructose-6-phosphate 1-phosphotransferase | Adenosine 5-triphosphate + H+, proton + D-Fructose 6-phosphate + 0.226838 prot_G01416 => Adenosine 5-diphosphate + Fructose 1,6-bisphosphate | chloroplast | 2.7.1.11 | ATBay_0_5G60220 | -
R01512_REV_EXP_2: ATP:3-phospho-D-glycerate 1-phosphotransferase (reversible) | Adenosine 5-diphosphate + 3-Phospho-D-glyceroyl phosphate + 0.00436922 prot_G00872 => Adenosine 5-triphosphate + 3-Phosphoglycerate | chloroplast | 2.7.2.3 | ATBay_0_3G21650 | -
R01512_EXP_1: ATP:3-phospho-D-glycerate 1-phosphotransferase | Adenosine 5-triphosphate + 3-Phosphoglycerate + 0.135432 prot_G00105 => Adenosine 5-diphosphate + 3-Phospho-D-glyceroyl phosphate | chloroplast | 2.7.2.3 | ATBay_0_1G51670 | -
R01061_REV_EXP_1: D-glyceraldehyde-3-phosphate:NAD+ oxidoreductase (phosphorylating) (reversible) | NADH + H+, proton + 3-Phospho-D-glyceroyl phosphate + 0.140667 prot_G00054 => Orthophosphate + Glyceraldehyde 3-phosphate + NAD+ | chloroplast | 1.2.1.12, 1.2.1.59 | ATBay_0_1G25230 | -
R01015: D-glyceraldehyde-3-phosphate aldose-ketose-isomerase | Glyceraldehyde 3-phosphate + 0.00227774 prot_G00464 => glycerone phosphate | chloroplast | 5.3.1.1 | ATBay_0_2G21140 | -
R01015_REV: D-glyceraldehyde-3-phosphate aldose-ketose-isomerase (reversible) | glycerone phosphate + 0.00711163 prot_G00464 => Glyceraldehyde 3-phosphate | chloroplast | 5.3.1.1 | ATBay_0_2G21140 | -
R01061_EXP_1: D-glyceraldehyde-3-phosphate:NAD+ oxidoreductase (phosphorylating) | Orthophosphate + Glyceraldehyde 3-phosphate + NAD+ + 0.0862292 prot_G00054 => NADH + H+, proton + 3-Phospho-D-glyceroyl phosphate | chloroplast | 1.2.1.12, 1.2.1.59 | ATBay_0_1G25230 | -
R01061_REV_EXP_2: D-glyceraldehyde-3-phosphate:NAD+ oxidoreductase (phosphorylating) (reversible) | NADH + H+, proton + 3-Phospho-D-glyceroyl phosphate + 0.140214 prot_G00252 => Orthophosphate + Glyceraldehyde 3-phosphate + NAD+ | chloroplast | 1.2.1.12, 1.2.1.59 | ATBay_0_1G71840 | -
R01061_EXP_2: D-glyceraldehyde-3-phosphate:NAD+ oxidoreductase (phosphorylating) | Orthophosphate + Glyceraldehyde 3-phosphate + NAD+ + 0.0859514 prot_G00252 => NADH + H+, proton + 3-Phospho-D-glyceroyl phosphate | chloroplast | 1.2.1.12, 1.2.1.59 | ATBay_0_1G71840 | -
R01068_REV_EXP_1: D-fructose-1,6-bisphosphate D-glyceraldehyde-3-phosphate-lyase (glycerone-phosphate-forming) (reversible) | 4 H+, proton + glycerone phosphate + Glyceraldehyde 3-phosphate + 1.22417 prot_G00492 => Fructose 1,6-bisphosphate | chloroplast | 4.1.2.13 | ATBay_0_2G10100 | -
R00762: D-Fructose-1,6-bisphosphate 1-phosphohydrolase | H2O, water + Fructose 1,6-bisphosphate + 4.18033 prot_G00923 => Orthophosphate + 2 H+, proton + D-Fructose 6-phosphate | chloroplast | 3.1.3.11 | ATBay_0_3G49910 | -
R01068_REV_EXP_2: D-fructose-1,6-bisphosphate D-glyceraldehyde-3-phosphate-lyase (glycerone-phosphate-forming) (reversible) | 4 H+, proton + glycerone phosphate + Glyceraldehyde 3-phosphate + 1.24014 prot_G00637 => Fructose 1,6-bisphosphate | chloroplast | 4.1.2.13 | ATBay_0_2G21300 | -
R01068_EXP_1: D-fructose-1,6-bisphosphate D-glyceraldehyde-3-phosphate-lyase (glycerone-phosphate-forming) | Fructose 1,6-bisphosphate + 0.151835 prot_G00492 => 4 H+, proton + glycerone phosphate + Glyceraldehyde 3-phosphate | chloroplast | 4.1.2.13 | ATBay_0_2G10100 | -
R01068_REV_EXP_3: D-fructose-1,6-bisphosphate D-glyceraldehyde-3-phosphate-lyase (glycerone-phosphate-forming) (reversible) | 4 H+, proton + glycerone phosphate + Glyceraldehyde 3-phosphate + 1.24274 prot_G00961 => Fructose 1,6-bisphosphate | chloroplast | 4.1.2.13 | ATBay_0_4G45940 | -
R01068_EXP_2: D-fructose-1,6-bisphosphate D-glyceraldehyde-3-phosphate-lyase (glycerone-phosphate-forming) | Fructose 1,6-bisphosphate + 0.153816 prot_G00637 => 4 H+, proton + glycerone phosphate + Glyceraldehyde 3-phosphate | chloroplast | 4.1.2.13 | ATBay_0_2G21300 | -
R01068_EXP_3: D-fructose-1,6-bisphosphate D-glyceraldehyde-3-phosphate-lyase (glycerone-phosphate-forming) | Fructose 1,6-bisphosphate + 0.154139 prot_G00961 => 4 H+, proton + glycerone phosphate + Glyceraldehyde 3-phosphate | chloroplast | 4.1.2.13 | ATBay_0_4G45940 | -
R02740_REV: alpha-D-Glucose 6-phosphate ketol-isomerase (reversible) | D-Fructose 6-phosphate + 0.0239154 prot_G01142 => alpha-D-Glucose 6-phosphate | chloroplast | 5.3.1.9 | ATBay_0_4G31590 | -
R02740: alpha-D-Glucose 6-phosphate ketol-isomerase | alpha-D-Glucose 6-phosphate + 0.00466817 prot_G01142 => D-Fructose 6-phosphate | chloroplast | 5.3.1.9 | ATBay_0_4G31590 | -
R01512_EXP_2: ATP:3-phospho-D-glycerate 1-phosphotransferase | Adenosine 5-triphosphate + 3-Phosphoglycerate + 0.135823 prot_G00872 => Adenosine 5-diphosphate + 3-Phospho-D-glyceroyl phosphate | chloroplast | 2.7.2.3 | ATBay_0_3G21650 | -
R01518_REV_EXP_1: D-phosphoglycerate 2,3-phosphomutase (reversible) | 3-Phosphoglycerate + 0.0163868 prot_G00096 => 2-Phosphoglycerate | chloroplast | 5.4.2.11, 5.4.2.12 | ATBay_0_1G30770 | -
R00658: 2-phospho-D-glycerate hydro-lyase (phosphoenolpyruvate-forming) | 2-Phosphoglycerate + 0.0517645 prot_G00210 => H2O, water + Phosphoenolpyruvate | chloroplast | 4.2.1.11 | ATBay_0_1G66680 | -
R00658_REV: 2-phospho-D-glycerate hydro-lyase (phosphoenolpyruvate-forming) (reversible) | H2O, water + Phosphoenolpyruvate + 0.349452 prot_G00210 => 2-Phosphoglycerate | chloroplast | 4.2.1.11 | ATBay_0_1G66680 | -
R01518_EXP_1: D-phosphoglycerate 2,3-phosphomutase | 2-Phosphoglycerate + 0.00271406 prot_G00096 => 3-Phosphoglycerate | chloroplast | 5.4.2.11, 5.4.2.12 | ATBay_0_1G30770 | -
R01518_REV_EXP_2: D-phosphoglycerate 2,3-phosphomutase (reversible) | 3-Phosphoglycerate + 0.016358 prot_G00321 => 2-Phosphoglycerate | chloroplast | 5.4.2.11, 5.4.2.12 | ATBay_0_1G70410 | -
R01518_EXP_2: D-phosphoglycerate 2,3-phosphomutase | 2-Phosphoglycerate + 0.00270929 prot_G00321 => 3-Phosphoglycerate | chloroplast | 5.4.2.11, 5.4.2.12 | ATBay_0_1G70410 | -